# Cardiolipin Biosynthesis CL(8:0/a-17:0/i-18:0/a-25:0) (SMP0365969)

Organism: Homo sapiens
Category: Metabolite Pathway / Metabolic

## Summary
Cardiolipin (CL) is an important component of the inner mitochondrial membrane where it constitutes about 20% of the total lipid composition. It is essential for the optimal function of numerous enzymes that are involved in mitochondrial energy metabolism (Wikipedia). Cardiolipin biosynthesis occurs mainly in the mitochondria, but there also exists an alternative synthesis route for CDP-diacylglycerol that takes place in the endoplasmic reticulum. This second route may supplement this pathway. All membrane-localized enzymes are coloured dark green in the image. First, dihydroxyacetone phosphate (or glycerone phosphate) from glycolysis is used by the cytosolic enzyme glycerol-3-phosphate dehydrogenase [NAD(+)] to synthesize sn-glycerol 3-phosphate. Second, the mitochondrial outer membrane enzyme glycerol-3-phosphate acyltransferase esterifies an acyl-group to the sn-1 position of sn-glycerol 3-phosphate to form 1-acyl-sn-glycerol 3-phosphate (lysophosphatidic acid or LPA). Third, the enzyme 1-acyl-sn-glycerol-3-phosphate acyltransferase converts LPA into phosphatidic acid (PA or 1,2-diacyl-sn-glycerol 3-phosphate) by esterifying an acyl-group to the sn-2 position of the glycerol backbone. PA is then transferred to the inner mitochondrial membrane to continue cardiolipin synthesis. Fourth, magnesium-dependent phosphatidate cytidylyltransferase catalyzes the conversion of PA into CDP-diacylglycerol. Fifth, CDP-diacylglycerol--glycerol-3-phosphate 3-phosphatidyltransferase synthesizes phosphatidylglycerophosphate (PGP). Sixth, phosphatidylglycerophosphatase and protein-tyrosine phosphatase dephosphorylates PGP to form phosphatidylglycerol (PG). Last, cardiolipin synthase catalyzes the synthesis of cardiolipin by transferring a phosphatidyl group from a second CDP-diacylglycerol to PG. It requires a divalent metal cation cofactor.

## Proteins
Glycerol-3-phosphate dehydrogenase [NAD(+)], cytoplasmic (GPD1, P21695); 1-Acyl-sn-glycerol-3-phosphate acyltransferase epsilon (AGPAT5, Q9NUQ2); Phosphatidate cytidylyltransferase 2 (CDS2, O95674); CDP-diacylglycerol--glycerol-3-phosphate 3-phosphatidyltransferase, mitochondrial (PGS1, Q32NB8); Phosphatidylglycerophosphatase and protein-tyrosine phosphatase 1 (PTPMT1, Q8WUK0); Cardiolipin synthase (CRLS1, Q9UJA2); Glycerol-3-phosphate acyltransferase

## Genes in the diagram
GPAM

## Metabolites
Anteisoheptadecanoyl-CoA; CDP-DG(i-18:0/a-25:0); Coenzyme A; Cytidine monophosphate; Cytidine triphosphate; Dihydroxyacetone phosphate; Glycerol 3-phosphate; Hydrogen Ion; LysoPA(8:0/0:0); NAD; NADH; Octanoyl-CoA; PA(8:0/a-17:0); PG(16:0/16:0); Phosphate; Pyrophosphate; Water

## Reactions among these elements
1. Dihydroxyacetone phosphate + NADH => Glycerol 3-phosphate + NAD; enzyme: Glycerol-3-phosphate dehydrogenase [NAD(+)], cytoplasmic (GPD1)
2. Octanoyl-CoA + Glycerol 3-phosphate => Coenzyme A + LysoPA(8:0/0:0); enzyme: Glycerol-3-phosphate acyltransferase (GPAM)
3. LysoPA(8:0/0:0) + Anteisoheptadecanoyl-CoA => Coenzyme A + PA(8:0/a-17:0); enzyme: 1-Acyl-sn-glycerol-3-phosphate acyltransferase epsilon

## References
PMID 16678169, PMID 21173190, PMID 22409430, PMID 18238778, PMID 16460752, PMID 24549054, PMID 7772607, PMID 14702039, PMID 17974005